Tyrosine metabolism in Gardnerella vaginalis JCP8066
Subsystem of 1261064.4 (emmamglass/bacterialvaginosis_interactions), a genome-scale metabolic model of Gardnerella vaginalis JCP8066. It holds 4 reactions and 4 genes.
The model file names no subsystems; reactions are grouped by the subsystem or pathway that their identifiers have in BiGG, VMH, KEGG or MetaCyc, so a group may be only a fragment of its pathway.
The model names genes by KEGG entries, such as gvh:HMPREF9231_0240. These are probably homologs, not this organism's own genes.

reaction | equation | compartment | EC | gene rule | PMID
3,4-Dihydroxyphenylglycolaldehyde Reductase | 3,4-Dihydroxymandelaldehyde + NADH + H+ <=> 3,4-Dihydroxyphenylethyleneglycol + NAD | cytosol | 1.1.1.1 | gvh:HMPREF9231_0240 or gvg:HMPREF0421_20841 | -
5-Oxopent-3-ene-1,2,5-tricarboxylate carboxy-lyase | 5-Carboxy-2-oxohept-3-enedioate + H+ => 2-Hydroxyhepta-2,4-dienedioate + CO2 | cytosol | 4.1.1.68 | aad:TC41_0457 | -
rxn02885 | 2-Oxohept-3-enedioate <=> 2-Hydroxyhepta-2,4-dienedioate | cytosol | 5.3.2.M1, 5.3.3.- | aad:TC41_0457 | -
3-(4-Hydroxyphenyl)pyruvate keto-enol-isomerase | p-hydroxyphenylpyruvate => 4-Hydroxy-enol-phenylpyruvate | cytosol | 5.3.2.1 | tee:Tel_09965 | -